One subsystem of SRR9220364.asm1 (Gibbons-Lab/2021_microbiome_course_data), a genome-scale metabolic model of an organism or community that the file does not name: 5 reactions and 3 genes.
The model file names no subsystems; reactions are grouped by the subsystem or pathway that their identifiers have in BiGG, VMH, KEGG or MetaCyc, so a group may be only a fragment of its pathway.

1. Benzyl alcohol dehydrogenase, EC 1.1.1.1, 1.1.1.21, 1.1.1.90
   Benzyl alcohol + NAD+ <=> Benzaldehyde + H+ + NADH  (cytosol)
   Genes: k141_24_122
   KEGG R01487, R01763; MetaNetX MNXR96362

2. Benzaldehyde dehydrogenase, EC 1.2.1.28, 1.2.1.29
   Benzaldehyde + H2O + NAD+ <=> Benzoate + 2 H+ + NADH  (cytosol)
   Rhea 11840, 11841; KEGG R01419, R01486; MetaNetX MNXR96365

3. Succinyl:benzoate CoA transferase
   Benzoate + 4 H+ + Succinyl-CoA <=> Benzoyl-CoA + Succinate  (cytosol)
   MetaNetX MNXR104614

4. Benzoylsuccinyl-CoA thiolase
   CoA + 4 H+ + O-Succinylbenzoyl-CoA <=> Benzoyl-CoA + Succinyl-CoA  (cytosol)
   MetaNetX MNXR96324

5. 2-[hydroxy(phenyl)methyl]-succinyl-CoA dehydrogenase
   (Hydroxymethylphenyl)succinyl-CoA + NAD+ <=> H+ + NADH + O-Succinylbenzoyl-CoA  (cytosol)
   Genes: k141_9_181 and k141_9_484
   MetaNetX MNXR100668

Subsystem: Aromatic Compound degradation